Oxidative phosphorylation in Chlamydomonas reinhardtii
Subsystem of iCre1355_hetero (FarukEfe/McMasterU-iGEM-2025-Modelling), a genome-scale metabolic model of Chlamydomonas reinhardtii. It holds 12 reactions and 79 genes.

1. F0F1-ATP synthase Complex V
   ADP [mitochondria] + 3 H+ [inner Mitochondrial membrane space] + Phosphate [mitochondria] -> ATP [mitochondria] + 2 H+ [mitochondria] + H2O [mitochondria]
   Genes: Cre17.g698000.t1.2 and (Cre15.g635850.t1.2 or Cre15.g635850.t2.1) and Cre11.g467707.t1.1 and Cre16.g680000.t1.2 and Cre01.g018800.t1.2 and Cre17.g726250.t1.2 and Cre10.g420700.t1.2 and Cre01.g049600.t1.2 and (Cre02.g116750.t1.1 or Cre02.g116750.t2.1 or Cre10.g419050.t1.1 or Cre10.g419050.t2.1) and (Cre17.g731950.t1.2 or Cre17.g732000.t1.1) and Cre07.g340350.t1.1 and Cre07.g338050.t1.2 and Cre13.g581600.t1.2 and Cre17.g721300.t1.2 and Cre02.g079800.t1.2 and Cre09.g402300.t1.2 and Cre09.g415550.t1.2 and Cre09.g416150.t1.2

2. Inorganic diphosphatase, EC 3.6.1.1
   H2O + Diphosphate -> 2 Phosphate  (chloroplast)
   Genes: Cre10.g424100.t1.2 or Cre09.g387875.t1.1 or Cre09.g394436.t1.1 or Cre09.g390200.t1.1 Closed in the default model.

3. inorganic pyrophosphatase, EC 3.6.1.1
   H2O + Diphosphate -> 2 Phosphate  (mitochondria)
   Genes: Cre10.g424100.t1.2 or Cre09.g387875.t1.1 or Cre09.g394436.t1.1 or Cre09.g390200.t1.1

4. NADH:ubiquinone oxidoreductase Complex I
   5 H+ [mitochondria] + NADH [mitochondria] + Ubiquinone [mitochondria] -> NAD+ [mitochondria] + Ubiquinol [mitochondria] + 4 H+ [inner Mitochondrial membrane space]
   Genes: Cre12.g492300.t1.2 and Cre09.g402552.t1.1 and Cre11.g467767.t1.1 and Cre06.g267200.t1.2 and Cre08.g378900.t1.2 and Cre10.g450400.t1.2 and Cre10.g422600.t1.1 and Cre12.g496750.t1.2 and Cre07.g327400.t1.1 and Cre07.g333900.t1.1 and Cre10.g434450.t1.2 and Cre13.g568800.t1.2 and Cre12.g555250.t1.2 and Cre16.g664600.t1.2 and Cre06.g278188.t1.1 and Cre12.g535950.t1.2 and Cre03.g146247.t1.1 and Cre12.g511200.t1.2 and (Cre06.g293850.t1.2 or Cre09.g415850.t1.2) and Cre16.g679500.t1.2 and Cre09.g405850.t1.1 and nad4 and nad5 and nad2 and nad6 and nad1

5. NADH oxidoreductase, mitochondria
   H+ + NADH + Ubiquinone -> NAD+ + Ubiquinol  (mitochondria)
   Genes: Cre16.g691552.t1.1 or Cre16.g671000.t1.2

6. NADH oxidoreductase, chloroplast
   H+ + NADH + oxidized plastoquinone -> NAD+ + reduced plastoquinone  (chloroplast)
   Genes: Cre19.g750547.t1.1 or Cre19.g750547.t2.1 or Cre19.g750547.t3.1 or Cre19.g750547.t4.1 or Cre05.g232200.t1.2

7. Inorganic diphosphatase
   H2O + Diphosphate -> 2 Phosphate  (cytosol)
   Genes: Cre09.g387875.t1.1 or Cre09.g394436.t1.1

8. succinate dehydrogenase (ubiquinone)
   Succinate + Ubiquinone <-> Fumarate + Ubiquinol  (mitochondria)
   Genes: Cre14.g619133.t1.1 and Cre06.g264200.t1.2

9. succinate dehydrogenase Complex II
   FAD + Succinate -> FADH2 + Fumarate  (mitochondria)
   Genes: Cre01.g020350.t1.2

10. Cytochrome c peroxidase, mitochondrial
   2 Ferrocytochrome c + Hydrogen peroxide -> 2 Ferricytochrome c + 2 H2O  (mitochondria)
   Genes: Cre09.g401886.t1.1 and (Cre12.g522600.t1.2 or Cre15.g638500.t1.2)

11. ubiquinol-cytochrome c oxidoreductase Complex III
   2 Ferricytochrome c [mitochondria] + 2 H+ [mitochondria] + Ubiquinol [mitochondria] -> 2 Ferrocytochrome c [mitochondria] + 4 H+ [inner Mitochondrial membrane space] + Ubiquinone [mitochondria]
   Genes: Cre01.g051900.t1.2 and Cre06.g262700.t1.1 and Cre11.g468950.t1.2 and cob and (Cre12.g522600.t1.2 or Cre15.g638500.t1.2)

12. cytochrome c oxidase Complex IV
   4 Ferrocytochrome c [mitochondria] + 8 H+ [mitochondria] + O2 [mitochondria] -> 4 Ferricytochrome c [mitochondria] + 4 H+ [inner Mitochondrial membrane space] + 2 H2O [mitochondria]
   Genes: Cre03.g154350.t1.2 and Cre01.g049500.t1.2 and Cre04.g221700.t1.2 and Cre06.g304350.t1.2 and Cre16.g691850.t1.2 and Cre13.g567600.t1.2 and Cre03.g157700.t1.2 and cox1 and (Cre12.g522600.t1.2 or Cre15.g638500.t1.2)

Genes: Cre17.g698000.t1.2, Cre15.g635850.t1.2, Cre15.g635850.t2.1, Cre11.g467707.t1.1, Cre16.g680000.t1.2, Cre01.g018800.t1.2, Cre17.g726250.t1.2, Cre10.g420700.t1.2, Cre01.g049600.t1.2, Cre02.g116750.t1.1, Cre02.g116750.t2.1, Cre10.g419050.t1.1, Cre10.g419050.t2.1, Cre17.g731950.t1.2, Cre17.g732000.t1.1, Cre07.g340350.t1.1, Cre07.g338050.t1.2, Cre13.g581600.t1.2, Cre17.g721300.t1.2, Cre02.g079800.t1.2, Cre09.g402300.t1.2, Cre09.g415550.t1.2, Cre09.g416150.t1.2, Cre09.g401886.t1.1, Cre12.g522600.t1.2, Cre15.g638500.t1.2, Cre03.g154350.t1.2, Cre01.g049500.t1.2, Cre04.g221700.t1.2, Cre06.g304350.t1.2, Cre16.g691850.t1.2, Cre13.g567600.t1.2, Cre03.g157700.t1.2, cox1, Cre01.g051900.t1.2, Cre06.g262700.t1.1, Cre11.g468950.t1.2, cob, Cre10.g424100.t1.2, Cre09.g387875.t1.1, Cre09.g394436.t1.1, Cre09.g390200.t1.1, Cre12.g492300.t1.2, Cre09.g402552.t1.1, Cre11.g467767.t1.1, Cre06.g267200.t1.2, Cre08.g378900.t1.2, Cre10.g450400.t1.2, Cre10.g422600.t1.1, Cre12.g496750.t1.2, Cre07.g327400.t1.1, Cre07.g333900.t1.1, Cre10.g434450.t1.2, Cre13.g568800.t1.2, Cre12.g555250.t1.2, Cre16.g664600.t1.2, Cre06.g278188.t1.1, Cre12.g535950.t1.2, Cre03.g146247.t1.1, Cre12.g511200.t1.2, Cre06.g293850.t1.2, Cre09.g415850.t1.2, Cre16.g679500.t1.2, Cre09.g405850.t1.1, nad4, nad5, nad2, nad6, nad1, Cre16.g691552.t1.1, Cre16.g671000.t1.2, Cre19.g750547.t1.1, Cre19.g750547.t2.1, Cre19.g750547.t3.1, Cre19.g750547.t4.1, Cre05.g232200.t1.2, Cre14.g619133.t1.1, Cre06.g264200.t1.2, Cre01.g020350.t1.2